ROS detoxification in Acinetobacter guillouiae CIP 63 46
Subsystem of AGORA2 Acinetobacter guillouiae CIP 63 46, a genome-scale metabolic model of Acinetobacter guillouiae CIP 63 46, version 2.01. It holds 3 reactions and 7 genes.

- 2 H+ + 2 superoxide → Hydrogen peroxide + O2 in the cytosol. Superoxide Dismutase (EC 1.15.1.1), encoded by F981_RS09470 or F981_RS13540 or F981_RS02875. KEGG R00275; MetaNetX MNXR104498.
- Hydrogen peroxide + Reduced thioredoxin → 2 H2O + Oxidized thioredoxin in the cytosol. hydrogen peroxide reductase (thioredoxin) (EC 1.11.1.7), encoded by F981_RS06650 or F981_RS15230 or F981_RS02275. MetaNetX MNXR84323.
- 2 Hydrogen peroxide → 2 H2O + O2 in the cytosol. Hydrogen-Peroxide:Hydrogen-Peroxide Oxidoreductase Ec:1.11.1.6, encoded by F981_RS02620. MetaNetX MNXR1045.